# Biosynthesis of cofactors - Bucephala clangula (common goldeneye)
KEGG pathway bcla01240
Organism: Bucephala clangula (common goldeneye) (Eukaryotes > Animals > Birds > Anseriformes)
Genes are placed on KEGG's reference pathway by orthology. The organism may not use every step.
Only part of this genome's gene assignments is listed here.
Class: Pathway map

Ascorbate biosynthesis, animals, glucose-1P => ascorbate (module M00129, partly present):
Step 1: D-Glucose 1-phosphate => UDP-glucose. Reaction R00289.
Step 2: UDP-glucose => UDP-glucuronate. UDP-glucose + H2O + 2 NAD+ <=> UDP-glucuronate + 2 NADH + 2 H+ (R00286, EC 1.1.1.22). Catalysed by UDPglucose 6-dehydrogenase: UGDH (308443101).
Step 3: UDP-glucuronate => beta-D-Glucuronoside. Reaction R01383.
Step 4: beta-D-Glucuronoside => D-Glucuronate. H2O + beta-D-Glucuronoside <=> D-Glucuronate + Alcohol (R01478, EC 3.2.1.31). Catalysed by beta-glucuronidase: GUSB (308451734).
Step 5: D-Glucuronate => L-Gulonate. L-Gulonate + NADP+ <=> D-Glucuronate + NADPH + H+ (R01481, EC 1.1.1.2). Catalysed by alcohol dehydrogenase (NADP+): AKR1A1 (308446625).
Step 6: L-Gulonate => L-Gulono-1,4-lactone. L-Gulono-1,4-lactone + H2O <=> L-Gulonate (R02933, EC 3.1.1.17). Catalysed by gluconolactonase: LOC308442366 (308442366), LOC308452156 (308452156).
Step 7: L-Gulono-1,4-lactone => Ascorbate. L-Gulono-1,4-lactone + Oxygen <=> L-xylo-Hexulonolactone + Hydrogen peroxide (R03184, EC 1.1.3.8). Catalysed by L-gulonolactone oxidase: LOC308452326 (308452326). Then: Ascorbate <=> L-xylo-Hexulonolactone (R00647). Non-enzymatic. Alternatively: L-Gulono-1,4-lactone + Oxygen <=> Ascorbate + Hydrogen peroxide (R10053, EC 1.1.3.8). Catalysed by L-gulonolactone oxidase: LOC308452326.

Glutathione biosynthesis, glutamate => glutathione (module M00118, partly present):
Step 1: L-Glutamate => gamma-L-Glutamyl-L-cysteine. ATP + L-Glutamate + L-Cysteine <=> ADP + Orthophosphate + gamma-L-Glutamyl-L-cysteine (R00894, EC 6.3.2.2). Catalysed by glutamate---cysteine ligase catalytic subunit: GCLC (308453508).
Step 2: gamma-L-Glutamyl-L-cysteine => Glutathione. ATP + gamma-L-Glutamyl-L-cysteine + Glycine <=> ADP + Orthophosphate + Glutathione (R00497, EC 6.3.2.3). Catalysed by glutathione synthase: GSS (308450122).

Further reactions:
  L-Glutamate => L-Glutamyl-tRNA(Glu). tRNA(Glu) + L-Glutamate + ATP <=> L-Glutamyl-tRNA(Glu) + Diphosphate + AMP (R05578, EC 6.1.1.17). Catalysed by glutamyl-tRNA synthetase: EARS2 (308449687); bifunctional glutamyl/prolyl-tRNA synthetase: EPRS1 (308457244).
  Porphobilinogen => Hydroxymethylbilane. 4 Porphobilinogen + H2O <=> Hydroxymethylbilane + 4 Ammonia (R00084, EC 2.5.1.61). Catalysed by hydroxymethylbilane synthase: HMBS (308452263).
  Hydroxymethylbilane => Uroporphyrinogen III. Hydroxymethylbilane <=> Uroporphyrinogen III + H2O (R03165, EC 4.2.1.75). Catalysed by uroporphyrinogen-III synthase: UROS (308446070).
  Uroporphyrinogen III => Coproporphyrinogen III. Uroporphyrinogen III <=> Coproporphyrinogen III + 4 CO2 (R03197, EC 4.1.1.37). Catalysed by uroporphyrinogen decarboxylase: UROD (308446696).
  Malonyl-[acp] methyl ester => 3-Ketoglutaryl-[acp] methyl ester. Malonyl-[acp] methyl ester + Malonyl-[acyl-carrier protein] <=> 3-Ketoglutaryl-[acp] methyl ester + CO2 + Acyl-carrier protein (R10115, EC 2.3.1.179). Catalysed by 3-oxoacyl-[acyl-carrier-protein] synthase II: OXSM (308443867).
  Glutaryl-[acp] methyl ester => 3-Ketopimeloyl-[acp] methyl ester. Glutaryl-[acp] methyl ester + Malonyl-[acyl-carrier protein] <=> 3-Ketopimeloyl-[acp] methyl ester + CO2 + Acyl-carrier protein (R10119, EC 2.3.1.179). Catalysed by 3-oxoacyl-[acyl-carrier-protein] synthase II: OXSM.
  Riboflavin => FMN. ATP + Riboflavin <=> ADP + FMN (R00549, EC 2.7.1.26). Catalysed by riboflavin kinase: LOC308455099 (308455099), LOC308455364 (308455364).
  FMN => FAD. ATP + FMN <=> Diphosphate + FAD (R00161, EC 2.7.7.2). Catalysed by FAD synthetase: FLAD1 (308454212).
  Cob(II)yrinate a,c diamide => Adenosyl cobyrinate a,c diamide. 2 ATP + 2 Cob(II)yrinate a,c diamide + [Reduced NADPH---hemoprotein reductase] <=> 2 Triphosphate + 2 Adenosyl cobyrinate a,c diamide + [Oxidized NADPH---hemoprotein reductase] (R12184, EC 2.5.1.17). Catalysed by cob(I)alamin adenosyltransferase: MMAB (308450393).
  L-Tryptophan => L-Formylkynurenine. L-Tryptophan + Oxygen <=> L-Formylkynurenine (R00678, EC 1.13.11.52). Catalysed by indoleamine 2,3-dioxygenase: IDO2 (308453751).
  Nicotinate D-ribonucleotide => Deamino-NAD+. ATP + Nicotinate D-ribonucleotide <=> Diphosphate + Deamino-NAD+ (R03005, EC 2.7.7.1, 2.7.7.18). Catalysed by nicotinamide mononucleotide adenylyltransferase: NMNAT2 (308446587), NMNAT3 (308447320), NMNAT1 (308452053).
  Deamino-NAD+ => NAD+. ATP + Deamino-NAD+ + L-Glutamine + H2O <=> AMP + Diphosphate + NAD+ + L-Glutamate (R00257, EC 6.3.5.1). Catalysed by NAD+ synthase (glutamine-hydrolysing): NADSYN1 (308444743).
  3-Methoxy-4-hydroxy-5-polyprenylbenzoate => 2-Polyprenyl-6-methoxyphenol. 3-Methoxy-4-hydroxy-5-polyprenylbenzoate <=> 2-Polyprenyl-6-methoxyphenol + CO2 (R08772, EC 4.1.1.130). Catalysed by 4-hydroxy-3-methoxy-5-polyprenylbenzoate decarboxylase: COQ4 (308451219).
  2-Polyprenyl-3-methyl-6-methoxy-1,4-benzoquinone => 2-Polyprenyl-3-methyl-5-hydroxy-6-methoxy-1,4-benzoquinone. 2-Polyprenyl-3-methyl-6-methoxy-1,4-benzoquinone + NADH + Oxygen <=> 2-Polyprenyl-3-methyl-5-hydroxy-6-methoxy-1,4-benzoquinone + NAD+ + H2O (R13408, EC 1.14.13.253). Catalysed by 3-demethoxyubiquinone 3-hydroxylase (NADH): COQ7 (308449575).
  D-Mannose 6-phosphate <=> D-Mannose 1-phosphate (R01818, EC 5.4.2.8). Catalysed by phosphomannomutase: PMM1 (308441830), PMM2 (308449504).
  Dihydrofolate <=> Tetrahydrofolate. Tetrahydrofolate + NAD+ <=> Dihydrofolate + NADH + H+ (R00936, EC 1.5.1.3). Catalysed by dihydrofolate reductase: DHFR (308455660).
  Dihydrofolate <=> Tetrahydrofolate. Tetrahydrofolate + NADP+ <=> Dihydrofolate + NADPH + H+ (R00939, EC 1.5.1.3). Catalysed by dihydrofolate reductase: DHFR.
  (R)-4'-Phosphopantothenoyl-L-cysteine => Pantetheine 4'-phosphate. (R)-4'-Phosphopantothenoyl-L-cysteine <=> Pantetheine 4'-phosphate + CO2 (R03269, EC 4.1.1.36). Catalysed by phosphopantothenoylcysteine decarboxylase: PPCDC (308447887).
  Thiamine => Thiamin diphosphate. ATP + Thiamine <=> AMP + Thiamin diphosphate (R00619, EC 2.7.6.2). Catalysed by thiamine pyrophosphokinase: TPK1 (308443698).
  L-Glutamine => Carbamoyl phosphate. 2 ATP + L-Glutamine + HCO3- + H2O <=> 2 ADP + Orthophosphate + L-Glutamate + Carbamoyl phosphate (R00575, EC 6.3.5.5). Catalysed by carbamoyl-phosphate synthase / aspartate carbamoyltransferase / dihydroorotase: CAD (308452994).
  Carbamoyl phosphate => N-Carbamoyl-L-aspartate. Carbamoyl phosphate + L-Aspartate <=> Orthophosphate + N-Carbamoyl-L-aspartate (R01397, EC 2.1.3.2). Catalysed by carbamoyl-phosphate synthase / aspartate carbamoyltransferase / dihydroorotase: CAD.
  N-Carbamoyl-L-aspartate => (S)-Dihydroorotate. (S)-Dihydroorotate + H2O <=> N-Carbamoyl-L-aspartate (R01993, EC 3.5.2.3). Catalysed by carbamoyl-phosphate synthase / aspartate carbamoyltransferase / dihydroorotase: CAD.
  Precursor Z => Molybdopterin. Precursor Z + 2 Thiocarboxy-[sulfur-carrier protein] <=> Molybdopterin + 2 Sulfur-carrier protein (R09395, EC 2.8.1.12). Catalysed by molybdopterin synthase catalytic subunit: MOCS2 (308455289).
  IMP => N6-(1,2-Dicarboxyethyl)-AMP. GTP + IMP + L-Aspartate <=> GDP + Orthophosphate + N6-(1,2-Dicarboxyethyl)-AMP (R01135, EC 6.3.4.4). Catalysed by adenylosuccinate synthase: ADSS1 (308444925), ADSS2 (308457153).
  UMP <=> UDP. ATP + UMP <=> ADP + UDP (R00158, EC 2.7.4.14). Catalysed by UMP-CMP kinase: CMPK1 (308446979).
  Vitamin K1 epoxide => Phylloquinone. Phylloquinone + Oxidized dithiothreitol + H2O <=> Vitamin K1 epoxide + Dithiothreitol (R03511, EC 1.17.4.4). Catalysed by vitamin-K-epoxide reductase (warfarin-sensitive): VKORC1L1 (308451453).
  Heme => Heme O. Heme + H2O + trans,trans-Farnesyl diphosphate <=> Heme O + Diphosphate (R07411, EC 2.5.1.141). Catalysed by heme o synthase: COX10 (308451040).
  6-Pyruvoyltetrahydropterin => Tetrahydrobiopterin. Tetrahydrobiopterin + 2 NADP+ <=> 6-Pyruvoyltetrahydropterin + 2 NADPH + 2 H+ (R08208, EC 1.1.1.153). Catalysed by sepiapterin reductase: SPR (308442954).
  2,3-Epoxymenaquinone => Menaquinone. 2,3-Epoxymenaquinone + Dithiothreitol <=> Menaquinone + Oxidized dithiothreitol + H2O (R09992, EC 1.17.4.4). Catalysed by vitamin-K-epoxide reductase (warfarin-sensitive): VKORC1L1.
  Dihydrofolate <=> Folate. Dihydrofolate + NAD+ <=> Folate + NADH + H+ (R02235, EC 1.5.1.3). Catalysed by dihydrofolate reductase: DHFR.
  Folate => Tetrahydrofolate. Tetrahydrofolate + 2 NAD+ <=> Folate + 2 NADH + 2 H+ (R00937, EC 1.5.1.3). Catalysed by dihydrofolate reductase: DHFR.
  Folate => Tetrahydrofolate. Tetrahydrofolate + 2 NADP+ <=> Folate + 2 NADPH + 2 H+ (R00940, EC 1.5.1.3). Catalysed by dihydrofolate reductase: DHFR.
  Dihydrofolate <=> Folate. Dihydrofolate + NADP+ <=> Folate + NADPH + H+ (R02236, EC 1.5.1.3). Catalysed by dihydrofolate reductase: DHFR.
  Enzyme N6-(dihydrolipoyl)lysine <=> Enzyme N6-(lipoyl)lysine. Enzyme N6-(dihydrolipoyl)lysine + NAD+ <=> Enzyme N6-(lipoyl)lysine + NADH + H+ (R07618, EC 1.8.1.4). Catalysed by dihydrolipoyl dehydrogenase: DLD (308442328).
  beta-Carotene => Retinal. beta-Carotene + Oxygen <=> 2 Retinal (R00032, EC 1.13.11.63). Catalysed by beta-carotene 15,15'-dioxygenase: BCO1 (308448513).
  L-Methionine => S-Adenosyl-L-methionine. Orthophosphate + Diphosphate + S-Adenosyl-L-methionine <=> ATP + L-Methionine + H2O (R00177, EC 2.5.1.6). Catalysed by S-adenosylmethionine synthetase: MAT2B (308449441), MAT2A (308453585).
  Cob(I)alamin => Cobamide coenzyme. ATP + Cob(I)alamin <=> Triphosphate + Cobamide coenzyme (R01492, EC 2.5.1.17). Catalysed by cob(I)alamin adenosyltransferase: MMAB.
  7,8-Dihydrobiopterin => Tetrahydrobiopterin. Tetrahydrobiopterin + NADP+ <=> 7,8-Dihydrobiopterin + NADPH + H+ (R11765, EC 1.5.1.3). Catalysed by dihydrofolate reductase: DHFR.
  THF-polyglutamate => Tetrahydrofolate. THF-polyglutamate + (n-1) H2O <=> Tetrahydrofolate + (n-1) L-Glutamate (R04242, EC 3.4.19.9). Catalysed by gamma-glutamyl hydrolase: GGH (308441080).

Modules complete in this genome:
  Ubiquinone biosynthesis, eukaryotes, 4-hydroxybenzoate + polyprenyl-PP => ubiquinone (M00128)
  Adenine ribonucleotide biosynthesis, IMP => ADP,ATP (M00049)
  Heme biosynthesis, animals and fungi, glycine => heme (M00868)
